Xylene degradation in Rhizobium etli (strain CIAT 652)
Subsystem of Path2Models BMID000000142010, a genome-scale metabolic model of Rhizobium etli (strain CIAT 652). It holds 10 reactions and 13 genes.
The model assigns no subsystems; reactions are grouped by the KEGG pathway of their KEGG reaction, so a group may be only a fragment of its pathway. Arrows are two-way because the pipeline did not curate directions.

reaction | equation | compartment | EC | gene rule | PMID
4-Methylbenzyl alcohol:NAD+ oxidoreductase | H(+) + NADH(2-) + p-tolualdehyde <=> 4-methylbenzyl alcohol + NAD(+) | intracellular | 1.1.1.90 | RHECIAT_PB0000141 or RHECIAT_PC0000920 or MetaCyc_GH4T_5552_MONOMER or MetaCyc_GH4T_5338_MONOMER or MetaCyc_GH4T_5546_MONOMER | -
R05347 | H(+) + NADH(2-) + m-tolualdehyde <=> 3-methylbenzyl alcohol + NAD(+) | intracellular | 1.1.1.90 | RHECIAT_PB0000141 or RHECIAT_PC0000920 or MetaCyc_GH4T_5552_MONOMER or MetaCyc_GH4T_5338_MONOMER or MetaCyc_GH4T_5546_MONOMER | -
R05348 | H(+) + NADH(2-) + o-tolualdehyde <=> 2-Methylbenzyl alcohol + NAD(+) | intracellular | 1.1.1.90 | RHECIAT_PB0000141 or RHECIAT_PC0000920 | -
R05247 | H(+) + NADH(2-) + dioxygen + p-cumate <=> cis-5,6-dihydroxy-4-isopropylcyclohexa-1,3-dienecarboxylate + NAD(+) | intracellular | 1.13.11.-, 1.14.12.- | RHECIAT_CH0001444 or RHECIAT_CH0002771 or RHECIAT_PA0000367 or RHECIAT_PA0000368 | -
acetaldehyde:NAD+ oxidoreductase (CoA-acetylating) | H(+) + NADH(2-) + acetyl-CoA(4-) <=> CoA + acetaldehyde + NAD(+) | intracellular | 1.2.1.10 | MetaCyc_GH4T_4996_MONOMER or MetaCyc_GH4T_3036_MONOMER | -
3-Methylcatechol:oxygen 2,3-oxidoreductase(decyclizing) | H(+) + 2-Hydroxy-6-keto-2,4-heptadienoate <=> 3-methylcatechol + dioxygen | intracellular | 1.13.11.-, 1.13.11.2 | RHECIAT_CH0002315 | -
4-Methylcatechol:oxygen 2,3-oxidoreductase(decyclizing) | H(+) + 2-Hydroxy-5-methyl-cis,cis-muconic semialdehyde <=> dioxygen + 4-methylcatechol | intracellular | 1.13.11.2 | RHECIAT_CH0002315 | -
2-Hydroxy-5-methyl-cis,cis-muconate 2-Oxo-5-methyl-cis-muconate isomerase | 2-Hydroxy-5-methyl-cis,cis-muconate <=> 5-methyl-2-oxo-3-hexene-1,6-dioate | intracellular | 5.3.2.- | RHECIAT_CH0001205 | -
R05297 | 2-Hydroxy-cis-hex-2,4-dienoate + H2O <=> 4-hydroxy-2-oxohexanoate | intracellular | 4.2.1.132, 4.2.1.80 | - | -
R05298 | pyruvate + propanal <=> 4-hydroxy-2-oxohexanoate | intracellular | 4.1.3.-, 4.1.3.39 | - | -

Genes: RHECIAT_PB0000141, RHECIAT_PC0000920, MetaCyc_GH4T_5552_MONOMER, MetaCyc_GH4T_5338_MONOMER, MetaCyc_GH4T_5546_MONOMER, RHECIAT_CH0001444, RHECIAT_CH0002771, RHECIAT_PA0000367, RHECIAT_PA0000368, RHECIAT_CH0002315, RHECIAT_CH0001205, MetaCyc_GH4T_4996_MONOMER, MetaCyc_GH4T_3036_MONOMER